Glyoxylate and dicarboxylate metabolism in an organism or community that the file does not name
Subsystem of gel_reference_model (margu2/iGEL604-GEM), a genome-scale metabolic model of an organism or community that the file does not name. It holds 24 reactions and 33 genes.

- ATP + CoA + Acetate <=> Diphosphate + AMP + Acetyl-CoA in the system. Acetate:CoA ligase (AMP-forming) (EC 6.2.1.1), encoded by IB49_05825. Included by getKEGGModelForOrganism (without HMMs)
- 2 Acetyl-CoA <=> CoA + Acetoacetyl-CoA in the system. acetyl-CoA:acetyl-CoA C-acetyltransferase (EC 2.3.1.9, 2.3.1.16), encoded by IB49_00260 or IB49_01860 or IB49_09535 or IB49_05740 or IB49_07135. Included by getKEGGModelForOrganism (without HMMs)
- CoA + Citrate <=> H2O + Acetyl-CoA + Oxaloacetate in the system. acetyl-CoA:oxaloacetate C-acetyltransferase (thioester-hydrolysing) (EC 2.3.3.1, 2.3.3.3, 2.3.3.16), encoded by IB49_05565. Included by getKEGGModelForOrganism (without HMMs)
- CoA + (S)-Malate <=> H2O + Acetyl-CoA + Glyoxylate in the system. acetyl-CoA:glyoxylate C-acetyltransferase (thioester-hydrolysing, carboxymethyl-forming); (EC 2.3.3.9), encoded by IB49_18020. Included by getKEGGModelForOrganism (without HMMs)
- 4-Hydroxy-2-oxoglutarate <=> Pyruvate + Glyoxylate in the system. 4-hydroxy-2-oxoglutarate glyoxylate-lyase (pyruvate-forming) (EC 4.1.3.16, 4.1.3.42), encoded by IB49_01635. Included by getKEGGModelForOrganism (without HMMs)
- Oxygen + Glycolate <=> Hydrogen peroxide + Glyoxylate in the system. glycolate:oxygen 2-oxidoreductase (EC 1.1.3.15), encoded by IB49_12520 or IB49_18015 or IB49_18010. Included by getKEGGModelForOrganism (without HMMs)
- Isocitrate <=> Succinate + Glyoxylate in the system. isocitrate glyoxylate-lyase (succinate-forming) (EC 4.1.3.1), encoded by IB49_13645. Included by getKEGGModelForOrganism (without HMMs)
- NAD+ + Glycolate <=> NADH + Glyoxylate + H+ in the system. Glycolate:NAD+ oxidoreductase (EC 1.1.1.26, 1.1.1.29), encoded by IB49_06925. Included by getKEGGModelForOrganism (without HMMs)
- NAD+ + (S)-Malate <=> NADH + Oxaloacetate + H+ in the system. (S)-malate:NAD+ oxidoreductase (EC 1.1.1.37, 1.1.1.299), encoded by IB49_05555. Included by getKEGGModelForOrganism (without HMMs)
- ATP + Ammonia + L-Glutamate <=> ADP + Orthophosphate + L-Glutamine in the system. L-Glutamate:ammonia ligase (ADP-forming) (EC 6.3.1.2), encoded by IB49_00155 or IB49_16875. Included by getKEGGModelForOrganism (without HMMs)
- NAD+ + Formate <=> NADH + CO2 + H+ in the system. formate:NAD+ oxidoreductase (EC 1.17.1.9), encoded by IB49_12905. Included by getKEGGModelForOrganism (without HMMs)
- (R)-Methylmalonyl-CoA <=> Succinyl-CoA in the system. (R)-Methylmalonyl-CoA CoA-carbonylmutase (EC 5.4.99.2), encoded by IB49_03630 or IB49_03635. Included by getKEGGModelForOrganism (without HMMs)
- Citrate <=> H2O + cis-Aconitate in the system. citrate hydro-lyase (cis-aconitate-forming) (EC 4.2.1.3), encoded by IB49_16985. Included by getKEGGModelForOrganism (without HMMs)
- Isocitrate <=> H2O + cis-Aconitate in the system. isocitrate hydro-lyase (cis-aconitate-forming) (EC 4.2.1.3), encoded by IB49_16985. Included by getKEGGModelForOrganism (without HMMs)
- NAD+ + D-Glycerate <=> NADH + H+ + Hydroxypyruvate in the system. D-Glycerate:NAD+ 2-oxidoreductase (EC 1.1.1.26, 1.1.1.29, 1.1.1.81), encoded by IB49_06925. Included by getKEGGModelForOrganism (without HMMs)
- Hydroxypyruvate <=> 2-Hydroxy-3-oxopropanoate in the system. hydroxypyruvate aldose-ketose-isomerase (EC 5.3.1.22), encoded by IB49_17990. Included by getKEGGModelForOrganism (without HMMs)
- ATP + Propanoyl-CoA + HCO3- <=> ADP + Orthophosphate + (S)-Methylmalonyl-CoA in the system. propanoyl-CoA:carbon-dioxide ligase (ADP-forming) (EC 6.4.1.3), encoded by IB49_03530. Included by getKEGGModelForOrganism (without HMMs)
- (R)-Methylmalonyl-CoA <=> (S)-Methylmalonyl-CoA in the system. Methylmalonyl-CoA epimerase (EC 5.1.99.1), encoded by IB49_03535. Included by getKEGGModelForOrganism (without HMMs)
- NAD+ + meso-Tartaric acid <=> NADH + H+ + 2-Hydroxy-3-oxosuccinate in the system. meso-tartaric acid:NAD+ oxidoreductase (EC 1.1.1.93), encoded by IB49_09780. Included by getKEGGModelForOrganism (without HMMs)
- NAD+ + (R,R)-Tartaric acid <=> NADH + H+ + 2-Hydroxy-3-oxosuccinate in the system. tartrate dehydrogenase (EC 1.1.1.93), encoded by IB49_09780. Included by getKEGGModelForOrganism (without HMMs)
- ATP + D-Glycerate <=> ADP + 2-Phospho-D-glycerate in the system. ATP:(R)-glycerate 2-phosphotransferase (EC 2.7.1.165), encoded by IB49_09940. Included by getKEGGModelForOrganism (without HMMs)
- (2S)-Ethylmalonyl-CoA <=> (2R)-Ethylmalonyl-CoA in the system. (2S)-ethylmalonyl-CoA epimerase (EC 5.1.99.1), encoded by IB49_03535. Included by getKEGGModelForOrganism (without HMMs)
- H2O + Glycine + 5,10-Methylenetetrahydrofolate <=> L-Serine + Tetrahydrofolate in the system. 5,10-Methylenetetrahydrofolate:glycine hydroxymethyltransferase (EC 2.1.2.1), encoded by IB49_09390. Included by getKEGGModelForOrganism (without HMMs)
- NAD+ + Glycine + Tetrahydrofolate <=> NADH + CO2 + Ammonia + H+ + 5,10-Methylenetetrahydrofolate in the system. glycine synthase; (EC 1.4.4.2, 1.8.1.4, 2.1.2.10), encoded by IB49_03925 or IB49_03920 or IB49_03685 or IB49_15580 or IB49_03930 or IB49_07120. Included by getKEGGModelForOrganism (without HMMs)

Genes: IB49_05825, IB49_00260, IB49_01860, IB49_09535, IB49_05740, IB49_07135, IB49_00155, IB49_16875, IB49_05555, IB49_05565, IB49_01635, IB49_18020, IB49_12520, IB49_18015, IB49_18010, IB49_13645, IB49_12905, IB49_06925, IB49_03630, IB49_03635, IB49_09390, IB49_03925, IB49_03920, IB49_03685, IB49_15580, IB49_03930, IB49_07120, IB49_16985, IB49_17990, IB49_03530, IB49_09780, IB49_03535, IB49_09940